One subsystem of JX_bin_31_pep (JianfengLiu1/Biohydrogen_GEMs_iMeta), a genome-scale metabolic model of an organism or community that the file does not name: 5 reactions and 6 genes.
The model file names no subsystems; reactions are grouped by the subsystem or pathway that their identifiers have in BiGG, VMH, KEGG or MetaCyc, so a group may be only a fragment of its pathway.

1. Alanine racemase, EC 5.1.1.1
   L-Alanine ⇌ D-Alanine  (cytosol)
   Genes: JX_bin_31_GM001138 or JX_bin_31_GM001363
   Rhea 20249, 20250; KEGG R00401; MetaNetX MNXR95693

2. L-alanine transaminase, EC 2.6.1.2
   2-Oxoglutarate + L-Alanine ⇌ L-Glutamate + Pyruvate  (cytosol)
   Genes: JX_bin_31_GM000502 or JX_bin_31_GM000909
   Rhea 19453, 19454; KEGG R00258; MetaNetX MNXR95698

3. Aspartate transaminase, EC 2.6.1.1
   2-Oxoglutarate + L-Aspartate ⇌ L-Glutamate + Oxaloacetate  (cytosol)
   Genes: JX_bin_31_GM000502 or JX_bin_31_GM001325
   Rhea 21824, 21825; KEGG R00355; MetaNetX MNXR96079

4. L-asparaginase, EC 3.5.1.1, 3.5.1.38, 3.5.5.4
   L-Asparagine + H2O → L-Aspartate + Ammonium  (cytosol)
   Genes: JX_bin_31_GM000624
   Rhea 21016, 21017; KEGG R00485; MetaNetX MNXR96056

5. Asparagine synthetase
   L-Aspartate + ATP + Ammonia → ADP + L-Asparagine + Phosphate  (cytosol)

Genes: JX_bin_31_GM001138, JX_bin_31_GM001363, JX_bin_31_GM000502, JX_bin_31_GM000909, JX_bin_31_GM000624, JX_bin_31_GM001325

Subsystem: Alanine and Aspartate Metabolism